# Cardiolipin Biosynthesis CL(15:1(11Z)/15:1(11Z)/16:0/24:1(9Z)) (SMP0010980, PW011838)

Organism: Saccharomyces cerevisiae
Category: Metabolic

## Reactions and transport
1. Hydrogen Ion + Glycerone phosphate + NADPH => NADP + Glycerol 3-phosphate
2. (2E)-Hexadecenoyl-CoA + Glycerol 3-phosphate => Coenzyme A + 1-palmitoylglycerol 3-phosphate; enzyme: Glycerol-3-phosphate O-acyltransferase (GPT2, SCT1)
3. Palmityl-CoA + 1-palmitoylglycerol 3-phosphate => Coenzyme A + PA(15:1(11Z)/15:1(11Z)); enzyme: oleoyl-CoA: lysophosphatidate acyltransferase (LOA1, ALE1, TGL4, SLC1, TGL5)
4. Transport: PA(15:1(11Z)/15:1(11Z)) [Mitochondrial Outer Membrane] => PA(15:1(11Z)/15:1(11Z)) [Inner Membrane]; transporter: Ups1/Mdm35p heterodimer (UPS1, MDM35)
5. Transport: PA(15:1(11Z)/15:1(11Z)) [Endoplasmic Reticulum] => PA(15:1(11Z)/15:1(11Z)) [Mitochondrial Outer Membrane]; transporter: ERMES COMPLEX (MMM1, MDM12, MDM10, MDM34)
6. Cytidine triphosphate + PA(15:1(11Z)/15:1(11Z)) + Hydrogen Ion => CDP-DG(15:1(11Z)/15:1(11Z)) + Pyrophosphate; enzyme: Phosphatidate cytidylyltransferase (CDS1, TAM41); EC 2.7.7.41
7. CDP-DG(15:1(11Z)/15:1(11Z)) + Glycerol 3-phosphate => Cytidine monophosphate + Hydrogen Ion + PGP(15:1(11Z)/15:1(11Z)); enzyme: CDP-diacylglycerol--glycerol-3-phosphate 3-phosphatidyltransferase (PGS1); EC 2.7.8.5
8. Water + PGP(15:1(11Z)/15:1(11Z)) => PG(15:1(11Z)/15:1(11Z)) + Phosphate; enzyme: Phosphatidylglycerophosphatase GEP4, mitochondrial (GEP4); EC 3.1.3.27
9. PG(15:1(11Z)/15:1(11Z)) + CDP-DG(16:0/24:1(9Z)) => Cytidine monophosphate + CL(15:1(11Z)/15:1(11Z)/16:0/24:1(9Z)) + Hydrogen Ion; enzyme: Cardiolipin synthase (CMP-forming) (CRD1); EC 2.7.8.41
10. CL(15:1(11Z)/15:1(11Z)/16:0/24:1(9Z)) => CL(15:1(11Z)/15:1(11Z)/16:0/24:1(9Z)) (the change is not specified)
11. CL(15:1(11Z)/15:1(11Z)/16:0/24:1(9Z)) => 1-MLCL(0:0/16:0/16:0/16:0); enzyme: lipase Cldp1 (CENPK1137D_3078)
12. 1-MLCL(0:0/16:0/16:0/16:0) => 2-MLCL(16:0/16:0/16:0/0:0)
13. 2-MLCL(16:0/16:0/16:0/0:0) => 2-MLCL(16:0/16:0/16:0/0:0) (the change is not specified)
14. 2-MLCL(16:0/16:0/16:0/0:0) => CL(15:1(11Z)/15:1(11Z)/16:0/24:1(9Z)); enzyme: transacylase Taz1p (CENPK1137D_1833)

## Proteins
Glycerol-3-phosphate O-acyltransferase 2 (GPT2, P36148); Glycerol-3-phosphate O-acyltransferase 1 (SCT1, P32784); acyl-CoA:lyso-phospholipid acyltransferase (ALE1, Q08548); Probable 1-acyl-sn-glycerol-3-phosphate acyltransferase (SLC1, P33333); Lipase 4 (TGL4, P36165); Lysophosphatidic acid:oleoyl-CoA acyltransferase 1 (LOA1, Q06508); Lipase 5 (TGL5, Q12043); CDP-diacylglycerol--glycerol-3-phosphate 3-phosphatidyltransferase (PGS1, P25578); Phosphatidate cytidylyltransferase, mitochondrial (TAM41, P53230); Phosphatidylglycerophosphatase GEP4, mitochondrial (GEP4, P38812); Protein UPS1, mitochondrial (UPS1, Q05776); Mitochondrial distribution and morphology protein 34 (MDM34, P53083); Phosphatidate cytidylyltransferase (CDS1, P38221); Mitochondrial distribution and morphology protein 35 (MDM35, O60200); Maintenance of mitochondrial morphology protein 1 (MMM1, P41800); Mitochondrial distribution and morphology protein 10 (MDM10, P18409); Mitochondrial distribution and morphology protein 12 (MDM12, Q92328); Cardiolipin synthase (CMP-forming) (CRD1, Q07560); lipase Cldp1 (CENPK1137D_3078, N1P9W4); transacylase Taz1p (CENPK1137D_1833, N1NWI7)

## Metabolites
(2E)-Hexadecenoyl-CoA; 1-MLCL(0:0/16:0/16:0/16:0); 1-palmitoylglycerol 3-phosphate; 2-MLCL(16:0/16:0/16:0/0:0); CDP-DG(15:1(11Z)/15:1(11Z)); CDP-DG(16:0/24:1(9Z)); CL(15:1(11Z)/15:1(11Z)/16:0/24:1(9Z)); Coenzyme A; Cytidine monophosphate; Cytidine triphosphate; Glycerol 3-phosphate; Glycerone phosphate; Hydrogen Ion; NADP; NADPH; PA(15:1(11Z)/15:1(11Z)); PG(15:1(11Z)/15:1(11Z)); PGP(15:1(11Z)/15:1(11Z)); Palmityl-CoA; Phosphate; Pyrophosphate; Water

## Summary
The biosynthesis of cardiolipin (CL) begins in the endoplasmic reticulum. Glycerone phosphate interacts with an NADPH resulting in the release of NADP and glycerol 3-phosphate. Glycerol 3-phosphate reacts with glycerol-3-phosphate O-acyltransferase resulting in the release of 1-acyl-sn-glycerol 3-phosphate (lysophosphatidic acid or LysoPA). The resulting compound reacts with an acyl-CoA via lysophosphatidate acyltransferase, resulting in the release of a phosphatidic acid (PA or 1,2-diacyl-sn-glycerol 3-phosphate). Phosphatidic acid is transported to the mitochondrial outer membrane. Once in, it gets transported into the mitochondrial inner membrane. The phosphatidic acid reacts with cytidine triphosphate through a phosphatidate cytidyltransferase resulting in the release of a CDP-diacylglycerol (CDP-DG). The resulting compound reacts with a glycerol 3-phosphate through a CDP-diacylglycerol-glycerol-3-phosphate 3-phosphatidyltransferase resulting in the release of cytidine monophosphate and phosphatidylglycerophosphate (PGP). PGP reacts with phosphatidylglycerophosphatase GEP4 resulting in the release of phosphatidylglycerol (PG). PG reacts with a CDP-DG through a cardiolipin synthase resulting in the release of CL and cytidine monophosphate. Cardiolipin remodelling begins with the removal of an acyl chain to form 1-monolysocardiolipin (1-MLCL) via the lipase Cld1p. This is followed by the enzyme Taz1p transferring an acyl chain from a phospholipid (e.g. phosphatidylcholine) to reform cardiolipin.